TCA cycle IV (2-oxoglutarate decarboxylase) in an organism or community that the file does not name
Subsystem of CFT073 (PaulineGHG/aucomana), a genome-scale metabolic model of an organism or community that the file does not name. It holds 9 reactions and 26 genes.

- (S)-malate <-> H2O + fumarate in the cytosol. Fumarate hydratase class II, encoded by (c2003) or (c2004) or (c5127).
- an electron-transfer quinone + succinate <-> an electron-transfer quinol + fumarate in the cytosol. Succinate dehydrogenase flavoprotein subunit, encoded by (c5241) or (c5242) or (c0802) or (c0801) or (c0131) or (c0798) or (c5239) or (c0800) or (c5240).
- (S)-malate + NAD+ <-> oxaloacetate + NADH + H+ in the cytosol. NAD-dependent malic enzyme, encoded by (c2751) or (c0885) or (c4396) or (c1912) or (c3991).
- acetyl-CoA + H2O + oxaloacetate -> citrate + CoA + H+ in the cytosol. Citrate synthase, encoded by (c0452) or (c0796) or (c0797).
- citrate <-> cis-aconitate + H2O in the cytosol. Aconitate hydratase 2, encoded by (c0848) or (c1745) or (c0147).
- cis-aconitate + H2O <-> D-threo-isocitrate in the cytosol. cis-aconitate hydratase, encoded by (c0848) or (c1745) or (c0147).
- D-threo-isocitrate + NADP+ <-> 2-oxoglutarate + CO2 + NADPH in the cytosol. Isocitrate dehydrogenase (NADP), encoded by c1517.
- 2-oxoglutarate + H+ -> succinate semialdehyde + CO2 in the cytosol. 2-Oxoglutarate carboxy-lyase, encoded by c2808.
- succinate semialdehyde + H2O + NADP+ -> succinate + NADPH + 2 H+ in the cytosol. Succinate-semialdehyde dehydrogenase (NADP+), encoded by c3209.